Methionine Metabolism in an organism or community that the file does not name
Subsystem of NT5042 (franciscozorrilla/melanie_screen_GEMs), a genome-scale metabolic model of an organism or community that the file does not name. It holds 20 reactions and 12 genes.
The model file names no subsystems; reactions are grouped by the subsystem or pathway that their identifiers have in BiGG, VMH, KEGG or MetaCyc, so a group may be only a fragment of its pathway.

reaction | equation | compartment | EC | gene rule | PMID
AHCYSNS: S-adenosylhomocysteine nucleosidase | S-Adenosyl-L-homocysteine + H2O => Adenine + S-Ribosyl-L-homocysteine | cytosol | 3.2.2.9 | NC_014334_2_1156 | -
RHCCE: S-ribosylhomocysteine cleavage enzyme | S-Ribosyl-L-homocysteine => 4,5-dihydroxy-2,3-pentanedione + L-Homocysteine | cytosol | 4.4.1.21 | NC_014334_2_656 | -
DHPTDCs: 4,5-dihydroxy-2,3-pentanedione cyclization (spontaneous) | 4,5-dihydroxy-2,3-pentanedione => H2O + 4-hydroxy-5-methyl-3(2H)-furanone | cytosol | - | none (spontaneous) | -
METS: Methionine synthase | 5-Methyltetrahydrofolate + L-Homocysteine => H+ + L-Methionine + 5,6,7,8-Tetrahydrofolate | cytosol | 2.1.1.13 | NC_014334_2_506 | -
METAT: Methionine adenosyltransferase | ATP + H2O + L-Methionine => S-Adenosyl-L-methionine + Phosphate + Diphosphate | cytosol | 2.5.1.6 | NC_014334_2_732 | -
METGL: Methionine g lyase | H2O + L-Methionine => 2-Oxobutanoate + Ammonium + Methanethiol | cytosol | 4.4.1.11 | NC_014334_2_1499 | -
METOX1s: Methionine oxidation (spontaneous) | Hydrogen peroxide + L-Methionine => H2O + L-Methionine Sulfoxide | cytosol | - | none (spontaneous) | -
METSOXR1: L-methionine-S-oxide reductase | L-Methionine Sulfoxide + Reduced thioredoxin => H2O + L-Methionine + Oxidized thioredoxin | cytosol | 1.8.4.14 | NC_014334_2_1373 or NC_014334_2_1558 or NC_014334_2_273 | -
METOX2s: Methionine oxidation 2 (spontaneous) | Hydrogen peroxide + L-Methionine => H2O + L-methionine-R-sulfoxide | cytosol | - | none (spontaneous) | -
METSOXR2: L-methionine-R-sulfoxide reductase | L-methionine-R-sulfoxide + Reduced thioredoxin => H2O + L-Methionine + Oxidized thioredoxin | cytosol | 1.8.4.14 | NC_014334_2_1373 or NC_014334_2_1558 or NC_014334_2_273 | -
METS_1: METS | 5-Methyltetrahydrofolate + L-Homocysteine => L-Methionine + 5,6,7,8-Tetrahydrofolate | cytosol | 2.1.1.13 | NC_014334_2_506 | -
HSERTA: Homoserine O trans acetylase | Acetyl-CoA + L-Homoserine <=> CoA + O Acetyl L homoserine | cytosol | 2.3.1.31 | NC_014334_2_483 | -
AHSERL2: O acetylhomoserine  thiol  lyase | Hydrogen sulfide + O Acetyl L homoserine => Acetate + H+ + L-Homocysteine | cytosol | 2.5.1.49 | NC_014334_2_486 | -
METB1: Metb1 | L-Cysteine + O Acetyl L homoserine => Acetate + L-Cystathionine + H+ | cytosol | 2.5.1.48 | NC_014334_2_486 | -
CYSTGL: Cystathionine g lyase | L-Cystathionine + H2O => 2-Oxobutanoate + L-Cysteine + Ammonium | cytosol | 4.4.1.1 | NC_014334_2_486 | -
SHSL1: O-succinylhomoserine lyase (L-cysteine) | L-Cysteine + O-Succinyl-L-homoserine => L-Cystathionine + H+ + Succinate | cytosol | 2.5.1.48 | NC_014334_2_486 | -
CYSTL: Cystathionine b-lyase | L-Cystathionine + H2O => L-Homocysteine + Ammonium + Pyruvate | cytosol | 4.4.1.8 | NC_014334_2_314 or NC_014334_2_486 or NC_014334_2_748 | -
HSST: Homoserine O-succinyltransferase | L-Homoserine + Succinyl-CoA => CoA + O-Succinyl-L-homoserine | cytosol | 2.3.1.46 | NC_014334_2_483 | -
SHSL2r: O-succinylhomoserine lyase (H2S) | Hydrogen sulfide + O-Succinyl-L-homoserine => H+ + L-Homocysteine + Succinate | cytosol | 2.5.1.48 | NC_014334_2_486 | -
SHSL4r: O succinylhomoserine lyase  elimination   reversible | H2O + O-Succinyl-L-homoserine => 2-Oxobutanoate + H+ + Ammonium + Succinate | cytosol | 4.2.99.9 | NC_014334_2_486 | -